TCA cycle in an organism or community that the file does not name
Subsystem of SRR9220133.asm1 (Gibbons-Lab/2021_microbiome_course_data), a genome-scale metabolic model of an organism or community that the file does not name. It holds 4 reactions and 8 genes.
The model file names no subsystems; reactions are grouped by the subsystem or pathway that their identifiers have in BiGG, VMH, KEGG or MetaCyc, so a group may be only a fragment of its pathway.

- Fumarate + Menaquinol 6 → Menaquinone 6 + Succinate in the cytosol. FRD5 (EC 1.3.99.1), encoded by k141_78_22.
- ATP + Bicarbonate + Pyruvate → ADP + H+ + Oxaloacetate + Phosphate in the cytosol. Pyruvate carboxylase (EC 6.4.1.1), encoded by k141_139_273 or k141_139_274.
- Dihydrolipoamide + NAD+ → H+ + Lipoamide + NADH in the cytosol. Pyruvate dehydrogenase (dihydrolipoamide dehydrogenase) reversible (EC 1.8.1.4), encoded by k141_19_44 or k141_46_25 or k141_6_66 or k141_8_34.
- 2-Oxoglutarate + H+ + Lipoamide ⇌ CO2 + S Succinyldihydrolipoamide in the cytosol. Oxoglutarate dehydrogenase (lipoamide) (EC 1.2.4.2), encoded by k141_28_33.